One subsystem of 853.268 (emmamglass/ProbioticsAndWomensHealth), a genome-scale metabolic model of Faecalibacterium prausnitzii: 3 reactions and 4 genes.
The model file names no subsystems; reactions are grouped by the subsystem or pathway that their identifiers have in BiGG, VMH, KEGG or MetaCyc, so a group may be only a fragment of its pathway.
The model names genes by KEGG entries, such as ppy:PPE_03460. These are probably homologs, not this organism's own genes.

1. rxn07486, EC 2.7.1.69
   L-Ascorbate + Protein N-pros-phosphohistidine <=> L-Ascorbate 6-phosphate + Protein histidine  (cytosol)
   Genes: ppy:PPE_03460

2. L-ascorbate 6-phosphate lactonase, EC 3.1.1.-
   H2O + L-Ascorbate 6-phosphate <=> 3-keto-L-gulonate-6-phosphate  (cytosol)
   Genes: taz:TREAZ_2887

3. L-Galactose:Nad+ 1-Oxidoreductase, EC 1.1.1.122, 1.1.1.316
   L-Galactose + NAD <=> L-Galactono-1,4-lactone + NADH + H+  (cytosol)
   Genes: palb:EJC50_05875 or ccz:CCALI_02601

Subsystem: Ascorbate and aldarate metabolism